One subsystem of Lactobacillus reuteri MM2-3 (Tjmoutinho/Lactobacillus), a genome-scale metabolic model of Limosilactobacillus reuteri MM2-3: 3 reactions and 6 genes.
The model file names no subsystems; reactions are grouped by the subsystem or pathway that their identifiers have in BiGG, VMH, KEGG or MetaCyc, so a group may be only a fragment of its pathway.

1. (S)-3-Hydroxybutanoyl-CoA:NAD+ oxidoreductase, EC 1.1.1.211, 1.1.1.35
   NAD + (S)-3-Hydroxybutyryl-CoA <-> NADH + H+ + Acetoacetyl-CoA  (cytosol)
   Genes: 585517_._3_._peg_._506 or 585517_._3_._peg_._506

2. Acetyl-CoA:acetyl-CoA C-acetyltransferase, EC 2.3.1.9
   2 Acetyl-CoA <-> CoA + Acetoacetyl-CoA  (cytosol)
   Genes: 585517_._3_._peg_._459 or 585517_._3_._peg_._459

3. primary_alcohol:NAD+ oxidoreductase, EC 1.1.1.1, 1.1.1.71
   NAD + 1-Alcohol <-> NADH + H+ + RCHO  (cytosol)
   Genes: 585517_._3_._peg_._1026 or 585517_._3_._peg_._51 or 585517_._3_._peg_._692 or 585517_._3_._peg_._730

Genes: 585517_._3_._peg_._506, 585517_._3_._peg_._459, 585517_._3_._peg_._1026, 585517_._3_._peg_._51, 585517_._3_._peg_._692, 585517_._3_._peg_._730

Subsystem: Fatty Acid Degradation